Biosynthesis of secondary metabolites - Daphnia pulex (common water flea) (part 1 of 2)
KEGG pathway dpx01110
Organism: Daphnia pulex (common water flea) (Eukaryotes > Animals > other Arthropods > Crustaceans)
Genes are placed on KEGG's reference pathway by orthology. The organism may not use every step.
Class: Pathway map

[C10-C20 isoprenoid biosynthesis, non-plant eukaryotes (module M00367, complete in this genome)]
Step 1: Dimethylallyl diphosphate + Isopentenyl diphosphate <=> Geranyl diphosphate. Dimethylallyl diphosphate + Isopentenyl diphosphate <=> Diphosphate + Geranyl diphosphate (R01658, EC 2.5.1.1). Catalysed by farnesyl diphosphate synthase: DAPPUDRAFT_313317; geranylgeranyl diphosphate synthase, type III: DAPPUDRAFT_305827.
Step 2: Geranyl diphosphate + Isopentenyl diphosphate <=> trans,trans-Farnesyl diphosphate. Geranyl diphosphate + Isopentenyl diphosphate <=> Diphosphate + trans,trans-Farnesyl diphosphate (R02003, EC 2.5.1.10). Catalysed by farnesyl diphosphate synthase: DAPPUDRAFT_313317; geranylgeranyl diphosphate synthase, type III: DAPPUDRAFT_305827.
Step 3: trans,trans-Farnesyl diphosphate + Isopentenyl diphosphate <=> Geranylgeranyl diphosphate. trans,trans-Farnesyl diphosphate + Isopentenyl diphosphate <=> Diphosphate + Geranylgeranyl diphosphate (R02061, EC 2.5.1.29). Catalysed by geranylgeranyl diphosphate synthase, type III: DAPPUDRAFT_305827.

[Photorespiration (module M00532, partly present)]
Step 1: D-Ribulose 1,5-bisphosphate <=> 2-Phosphoglycolate + 3-Phospho-D-glycerate. Reaction R03140. No gene is listed for this step.
Step 2: 2-Phosphoglycolate <=> Glycolate. 2-Phosphoglycolate + H2O <=> Glycolate + Orthophosphate (R01334, EC 3.1.3.18). Catalysed by phosphoglycolate phosphatase: DAPPUDRAFT_188403.
Step 3: Glycolate + Oxygen <=> Glyoxylate + Hydrogen peroxide (R00475, EC 1.1.3.15). Catalysed by (S)-2-hydroxy-acid oxidase: DAPPUDRAFT_304364, DAPPUDRAFT_305470.
Step 4: Hydrogen peroxide <=> Oxygen. 2 Hydrogen peroxide <=> Oxygen + 2 H2O (R00009, EC 1.11.1.6). Catalysed by catalase: DAPPUDRAFT_308727.
Step 5: From the product of step 3: Glyoxylate + L-Glutamate <=> 2-Oxoglutarate + Glycine. Glycine + 2-Oxoglutarate <=> Glyoxylate + L-Glutamate (R00372, EC 2.6.1.44). Catalysed by alanine-glyoxylate transaminase / (R)-3-amino-2-methylpropionate-pyruvate transaminase: DAPPUDRAFT_128102; alanine-glyoxylate transaminase / serine-glyoxylate transaminase / serine-pyruvate transaminase: DAPPUDRAFT_301497, DAPPUDRAFT_303807.
- Alternative to step 5: Glyoxylate => Glycine. L-Alanine + Glyoxylate <=> Pyruvate + Glycine (R00369, EC 2.6.1.44). Catalysed by alanine-glyoxylate transaminase / (R)-3-amino-2-methylpropionate-pyruvate transaminase: DAPPUDRAFT_128102; alanine-glyoxylate transaminase / serine-glyoxylate transaminase / serine-pyruvate transaminase: DAPPUDRAFT_301497, DAPPUDRAFT_303807.
Step 6: Glycine <=> L-Serine. 5,10-Methylenetetrahydrofolate + Glycine + H2O <=> Tetrahydrofolate + L-Serine (R00945, EC 2.1.2.1). Catalysed by glycine hydroxymethyltransferase: DAPPUDRAFT_301155, DAPPUDRAFT_52799.
Step 7: L-Serine + Glyoxylate <=> Hydroxypyruvate + Glycine (R00588, EC 2.6.1.45). Catalysed by alanine-glyoxylate transaminase / serine-glyoxylate transaminase / serine-pyruvate transaminase: DAPPUDRAFT_301497, DAPPUDRAFT_303807.
Step 8: Hydroxypyruvate <=> D-Glycerate. D-Glycerate + NAD+ <=> Hydroxypyruvate + NADH + H+ (R01388, EC 1.1.1.81). Catalysed by glyoxylate/hydroxypyruvate reductase: DAPPUDRAFT_207744. Alternatively: D-Glycerate + NADP+ <=> Hydroxypyruvate + NADPH + H+ (R01392, EC 1.1.1.79, 1.1.1.81). Catalysed by glyoxylate/hydroxypyruvate reductase: DAPPUDRAFT_207744.
Step 9: D-Glycerate <=> 3-Phospho-D-glycerate. Reaction R01514. No gene is listed for this step.
Step 10: From the product of step 7: Glycine <=> Ammonia. Glycine + Tetrahydrofolate + NAD+ <=> 5,10-Methylenetetrahydrofolate + Ammonia + CO2 + NADH + H+ (R01221, EC 1.4.1.27). Catalysed by glycine cleavage system P protein (glycine dehydrogenase): DAPPUDRAFT_210308; dihydrolipoyl dehydrogenase: DAPPUDRAFT_197043; glycine cleavage system T protein (aminomethyltransferase): DAPPUDRAFT_308047; glycine cleavage system H protein: DAPPUDRAFT_53137.

[Heme biosynthesis, plants and bacteria, glutamate => heme (module M00121, partly present)]
Step 1: L-Glutamate <=> L-Glutamyl-tRNA(Glu). tRNA(Glu) + L-Glutamate + ATP <=> L-Glutamyl-tRNA(Glu) + Diphosphate + AMP (R05578, EC 6.1.1.17). Catalysed by glutamyl-tRNA synthetase: DAPPUDRAFT_308493; bifunctional glutamyl/prolyl-tRNA synthetase: DAPPUDRAFT_227683.
Step 2: L-Glutamyl-tRNA(Glu) <=> (S)-4-Amino-5-oxopentanoate. Reaction R04109. No gene is listed for this step.
Step 3: (S)-4-Amino-5-oxopentanoate <=> 5-Aminolevulinate. Reaction R02272. No gene is listed for this step.
Step 4: 5-Aminolevulinate <=> Porphobilinogen. 2 5-Aminolevulinate <=> Porphobilinogen + 2 H2O (R00036, EC 4.2.1.24). Catalysed by porphobilinogen synthase: DAPPUDRAFT_108708.
Step 5: Porphobilinogen <=> Hydroxymethylbilane. Reaction R00084. No gene is listed for this step.
Step 6: Hydroxymethylbilane <=> Uroporphyrinogen III. Hydroxymethylbilane <=> Uroporphyrinogen III + H2O (R03165, EC 4.2.1.75). Catalysed by uroporphyrinogen-III synthase: DAPPUDRAFT_44826.
Step 7: Uroporphyrinogen III <=> Coproporphyrinogen III. Uroporphyrinogen III <=> Coproporphyrinogen III + 4 CO2 (R03197, EC 4.1.1.37). Catalysed by uroporphyrinogen decarboxylase: DAPPUDRAFT_299574.
Step 8: Coproporphyrinogen III <=> Protoporphyrinogen IX. Coproporphyrinogen III + Oxygen <=> Protoporphyrinogen IX + 2 CO2 + 2 H2O (R03220, EC 1.3.3.3). Catalysed by coproporphyrinogen III oxidase: DAPPUDRAFT_111417.
Step 9: Protoporphyrinogen IX <=> Protoporphyrin. Protoporphyrinogen IX + 3 Oxygen <=> Protoporphyrin + 3 Hydrogen peroxide (R03222, EC 1.3.3.4). Catalysed by protoporphyrinogen/coproporphyrinogen III oxidase: DAPPUDRAFT_50949.
Step 10: Protoporphyrin <=> Heme. Protoporphyrin + Fe2+ <=> Heme + 2 H+ (R00310, EC 4.98.1.1). Catalysed by protoporphyrin/coproporphyrin ferrochelatase: DAPPUDRAFT_128379.

[C5 isoprenoid biosynthesis, mevalonate pathway (module M00095, partly present)]
Step 1: Acetyl-CoA <=> Acetoacetyl-CoA. 2 Acetyl-CoA <=> CoA + Acetoacetyl-CoA (R00238, EC 2.3.1.16, 2.3.1.9). Catalysed by acetyl-CoA C-acetyltransferase: DAPPUDRAFT_228205, DAPPUDRAFT_305699; acetyl-CoA acyltransferase 2: DAPPUDRAFT_58917; acetyl-CoA acyltransferase: DAPPUDRAFT_50689.
Step 2: Acetoacetyl-CoA + Acetyl-CoA <=> (S)-3-Hydroxy-3-methylglutaryl-CoA. (S)-3-Hydroxy-3-methylglutaryl-CoA + CoA <=> Acetyl-CoA + H2O + Acetoacetyl-CoA (R01978, EC 2.3.3.10). Catalysed by hydroxymethylglutaryl-CoA synthase: DAPPUDRAFT_304262, DAPPUDRAFT_304264, DAPPUDRAFT_319632.
Step 3: (S)-3-Hydroxy-3-methylglutaryl-CoA <=> (R)-Mevalonate. (R)-Mevalonate + CoA + 2 NADP+ <=> (S)-3-Hydroxy-3-methylglutaryl-CoA + 2 NADPH + 2 H+ (R02082, EC 1.1.1.34). Catalysed by hydroxymethylglutaryl-CoA reductase (NADPH): Hmgcr (DAPPUDRAFT_346929).
Step 4: (R)-Mevalonate <=> (R)-5-Phosphomevalonate. Reaction R02245. No gene is listed for this step.
Step 5: (R)-5-Phosphomevalonate <=> (R)-5-Diphosphomevalonate. ATP + (R)-5-Phosphomevalonate <=> ADP + (R)-5-Diphosphomevalonate (R03245, EC 2.7.4.2). Catalysed by phosphomevalonate kinase: DAPPUDRAFT_215326.
Step 6: (R)-5-Diphosphomevalonate <=> Isopentenyl diphosphate. ATP + (R)-5-Diphosphomevalonate <=> ADP + Orthophosphate + Isopentenyl diphosphate + CO2 (R01121, EC 4.1.1.33). Catalysed by diphosphomevalonate decarboxylase: DAPPUDRAFT_301631.
Step 7: Isopentenyl diphosphate <=> Dimethylallyl diphosphate (R01123, EC 5.3.3.2). Catalysed by isopentenyl-diphosphate Delta-isomerase: DAPPUDRAFT_45860.

[Glyoxylate cycle (module M00012, partly present)]
Step 1: Acetyl-CoA + Oxaloacetate <=> Citrate. Citrate + CoA <=> Acetyl-CoA + H2O + Oxaloacetate (R00351, EC 2.3.3.1). Catalysed by citrate synthase: DAPPUDRAFT_299958.
Step 2: Citrate <=> cis-Aconitate. Citrate <=> cis-Aconitate + H2O (R01325, EC 4.2.1.3). Catalysed by aconitate hydratase: ACO1 (DAPPUDRAFT_219334), ACN2 (DAPPUDRAFT_306094).
Step 3: cis-Aconitate <=> Isocitrate. Isocitrate <=> cis-Aconitate + H2O (R01900, EC 4.2.1.3). Catalysed by aconitate hydratase: ACO1, ACN2.
Step 4: Isocitrate <=> Glyoxylate. Reaction R00479. No gene is listed for this step.
Step 5: Acetyl-CoA + Glyoxylate => (S)-Malate. Reaction R00472 or R00473 then R10612. No gene is listed for this step.
Step 6: (S)-Malate <=> Oxaloacetate. (S)-Malate + NAD+ <=> Oxaloacetate + NADH + H+ (R00342, EC 1.1.1.37). Catalysed by malate dehydrogenase: MDHC (DAPPUDRAFT_308915); malate dehydrogenase: MDHM (DAPPUDRAFT_301215).

[Ornithine-ammonia cycle (module M00978, partly present)]
Step 1: Ammonia <=> L-Glutamine. ATP + L-Glutamate + Ammonia <=> ADP + Orthophosphate + L-Glutamine (R00253, EC 6.3.1.2). Catalysed by glutamine synthetase: DAPPUDRAFT_206496.
Step 2: L-Glutamine <=> Carbamoyl phosphate. 2 ATP + L-Glutamine + HCO3- + H2O <=> 2 ADP + Orthophosphate + L-Glutamate + Carbamoyl phosphate (R00575, EC 6.3.5.5). Catalysed by carbamoyl-phosphate synthase / aspartate carbamoyltransferase / dihydroorotase: DAPPUDRAFT_187511.
Step 3: Carbamoyl phosphate <=> L-Citrulline. Reaction R01398. No gene is listed for this step.
Step 4: L-Citrulline <=> N-(L-Arginino)succinate. ATP + L-Citrulline + L-Aspartate <=> AMP + Diphosphate + N-(L-Arginino)succinate (R01954, EC 6.3.4.5). Catalysed by argininosuccinate synthase: DAPPUDRAFT_187509.
Step 5: N-(L-Arginino)succinate <=> L-Arginine. N-(L-Arginino)succinate <=> Fumarate + L-Arginine (R01086, EC 4.3.2.1). Catalysed by argininosuccinate lyase: DAPPUDRAFT_304871.
Step 6: L-Arginine <=> CO2 + Ammonia. Reaction R13308. No gene is listed for this step.

[Further reactions]
- Delta7-Avenasterol <=> 5-Dehydroavenasterol. Delta7-Avenasterol + 2 Ferrocytochrome b5 + Oxygen + 2 H+ <=> 5-Dehydroavenasterol + 2 Ferricytochrome b5 + 2 H2O (R07486, EC 1.14.19.20). Catalysed by Delta7-sterol 5-desaturase: DAPPUDRAFT_300451, DAPPUDRAFT_309043.
- Isofucosterol <=> beta-Sitosterol. Isofucosterol + NADPH + H+ <=> beta-Sitosterol + NADP+ (R07488, EC 1.3.1.-). Catalysed by Delta24-sterol reductase: DAPPUDRAFT_106816, DAPPUDRAFT_213873, DAPPUDRAFT_301658, DAPPUDRAFT_301660.
- Episterol <=> 5-Dehydroepisterol. Episterol + 2 Ferrocytochrome b5 + Oxygen + 2 H+ <=> 5-Dehydroepisterol + 2 Ferricytochrome b5 + 2 H2O (R07491, EC 1.14.19.20). Catalysed by Delta7-sterol 5-desaturase: DAPPUDRAFT_300451, DAPPUDRAFT_309043.
- 24-Methylenecholesterol <=> Campesterol. 24-Methylenecholesterol + NADPH + H+ <=> Campesterol + NADP+ (R07493, EC 1.3.1.-). Catalysed by Delta24-sterol reductase: DAPPUDRAFT_106816, DAPPUDRAFT_213873, DAPPUDRAFT_301658, DAPPUDRAFT_301660.
- Squalene <=> (S)-2,3-Epoxysqualene. Squalene + Oxygen + [Reduced NADPH---hemoprotein reductase] <=> (S)-2,3-Epoxysqualene + [Oxidized NADPH---hemoprotein reductase] + H2O (R02874, EC 1.14.14.17). Catalysed by squalene monooxygenase: DAPPUDRAFT_71528.
- OPC8-CoA <=> trans-2-Enoyl-OPC8-CoA. OPC8-CoA + FAD <=> trans-2-Enoyl-OPC8-CoA + FADH2 (R07888, EC 1.3.3.6). Catalysed by acyl-CoA oxidase: DAPPUDRAFT_188577, DAPPUDRAFT_190107, DAPPUDRAFT_300149.
- OPC6-CoA <=> trans-2-Enoyl-OPC6-CoA. OPC6-CoA + FAD <=> trans-2-Enoyl-OPC6-CoA + FADH2 (R07892, EC 1.3.3.6). Catalysed by acyl-CoA oxidase: DAPPUDRAFT_188577, DAPPUDRAFT_190107, DAPPUDRAFT_300149.
- OPC4-CoA <=> trans-2-Enoyl-OPC4-CoA. OPC4-CoA + FAD <=> trans-2-Enoyl-OPC4-CoA + FADH2 (R07896, EC 1.3.3.6). Catalysed by acyl-CoA oxidase: DAPPUDRAFT_188577, DAPPUDRAFT_190107, DAPPUDRAFT_300149.
- 4-Coumarate <=> p-Coumaroyl-CoA. ATP + 4-Coumarate + CoA <=> AMP + Diphosphate + p-Coumaroyl-CoA (R01616, EC 6.2.1.12). Catalysed by 4-coumarate--CoA ligase: DAPPUDRAFT_115457, DAPPUDRAFT_198023, DAPPUDRAFT_203687, DAPPUDRAFT_204305, DAPPUDRAFT_218141, DAPPUDRAFT_219439, DAPPUDRAFT_303557, DAPPUDRAFT_307209, DAPPUDRAFT_311964, DAPPUDRAFT_313128, DAPPUDRAFT_316454, DAPPUDRAFT_316477, DAPPUDRAFT_316478, DAPPUDRAFT_320529, DAPPUDRAFT_320940, DAPPUDRAFT_326995, DAPPUDRAFT_328028.
- 3-Methyl-2-oxobutanoic acid <=> L-Valine. L-Valine + 2-Oxoglutarate <=> 3-Methyl-2-oxobutanoic acid + L-Glutamate (R01214, EC 2.6.1.42). Catalysed by branched-chain amino acid aminotransferase: DAPPUDRAFT_300660.
- (S)-3-Methyl-2-oxopentanoic acid <=> L-Isoleucine. L-Isoleucine + 2-Oxoglutarate <=> (S)-3-Methyl-2-oxopentanoic acid + L-Glutamate (R02199, EC 2.6.1.42). Catalysed by branched-chain amino acid aminotransferase: DAPPUDRAFT_300660.
- Riboflavin <=> FMN. ATP + Riboflavin <=> ADP + FMN (R00549, EC 2.7.1.26). Catalysed by riboflavin kinase: DAPPUDRAFT_58831.
- FMN <=> FAD. ATP + FMN <=> Diphosphate + FAD (R00161, EC 2.7.7.2). Catalysed by FAD synthetase: DAPPUDRAFT_301931.
- 4-Hydroxybenzoate + all-trans-Polyprenyl diphosphate <=> 4-Hydroxy-3-polyprenylbenzoate. all-trans-Polyprenyl diphosphate + 4-Hydroxybenzoate <=> 4-Hydroxy-3-polyprenylbenzoate + Diphosphate (R05000, EC 2.5.1.39). Catalysed by 4-hydroxybenzoate polyprenyltransferase: DAPPUDRAFT_59083.
- 2-Methoxy-6-all-trans-polyprenyl-1,4-benzoquinol <=> 5-Methoxy-2-methyl-3-(all-trans-polyprenyl)benzene-1,4-diol. S-Adenosyl-L-methionine + 2-Methoxy-6-all-trans-polyprenyl-1,4-benzoquinol <=> S-Adenosyl-L-homocysteine + 5-Methoxy-2-methyl-3-(all-trans-polyprenyl)benzene-1,4-diol (R09737, EC 2.1.1.201). Catalysed by 2-methoxy-6-polyprenyl-1,4-benzoquinol methylase: DAPPUDRAFT_326731.
- D-Fructose 6-phosphate <=> D-Mannose 6-phosphate. D-Mannose 6-phosphate <=> D-Fructose 6-phosphate (R00772, EC 5.3.1.8). Catalysed by mannose-6-phosphate isomerase: DAPPUDRAFT_128126.
- D-Mannose 6-phosphate <=> D-Mannose 1-phosphate (R01818, EC 5.4.2.8). Catalysed by phosphomannomutase: DAPPUDRAFT_299547, DAPPUDRAFT_69879.
- D-Mannose 1-phosphate <=> GDP-mannose. GTP + D-Mannose 1-phosphate <=> Diphosphate + GDP-mannose (R00885, EC 2.7.7.13). Catalysed by mannose-1-phosphate guanylyltransferase: DAPPUDRAFT_101964, DAPPUDRAFT_191301.
- Glycine <=> 5-Aminolevulinate. Succinyl-CoA + Glycine <=> 5-Aminolevulinate + CoA + CO2 (R00830, EC 2.3.1.37). Catalysed by 5-aminolevulinate synthase: DAPPUDRAFT_225386, DAPPUDRAFT_320395.
- L-Methionine <=> S-Adenosyl-L-methionine. Orthophosphate + Diphosphate + S-Adenosyl-L-methionine <=> ATP + L-Methionine + H2O (R00177, EC 2.5.1.6). Catalysed by S-adenosylmethionine synthetase: DAPPUDRAFT_220996, DAPPUDRAFT_299978.
- meso-2,6-Diaminoheptanedioate <=> L-Lysine. meso-2,6-Diaminoheptanedioate <=> L-Lysine + CO2 (R00451, EC 4.1.1.20). Catalysed by diaminopimelate decarboxylase: DAPPUDRAFT_316211.
- L-Tryptophan <=> Tryptamine. L-Tryptophan <=> Tryptamine + CO2 (R00685, EC 4.1.1.105, 4.1.1.28). Catalysed by aromatic-L-amino-acid/L-tryptophan decarboxylase: DAPPUDRAFT_212927, DAPPUDRAFT_300121.
- Amylose <=> Starch (R02110, EC 2.4.1.18). Catalysed by 1,4-alpha-glucan branching enzyme: DAPPUDRAFT_302911.
- L-Aspartate <=> beta-Alanine. L-Aspartate <=> beta-Alanine + CO2 (R00489, EC 4.1.1.11, 4.1.1.15). Catalysed by glutamate decarboxylase: DAPPUDRAFT_129671; sulfinoalanine decarboxylase / aspartate 1-decarboxylase: DAPPUDRAFT_114035, DAPPUDRAFT_236646, DAPPUDRAFT_301204.
- Phenylpyruvate <=> L-Phenylalanine. L-Phenylalanine + 2-Oxoglutarate <=> Phenylpyruvate + L-Glutamate (R00694, EC 2.6.1.1, 2.6.1.5). Catalysed by tyrosine aminotransferase: DAPPUDRAFT_306563; aspartate aminotransferase, cytoplasmic: DAPPUDRAFT_308666; aspartate aminotransferase, mitochondrial: DAPPUDRAFT_114061.
- 24-Methylenecholesterol <=> 24-epi-Campesterol. 24-Methylenecholesterol + NADPH + H+ <=> 24-epi-Campesterol + NADP+ (R11096, EC 1.3.1.-). Catalysed by Delta24-sterol reductase: DAPPUDRAFT_106816, DAPPUDRAFT_213873, DAPPUDRAFT_301658, DAPPUDRAFT_301660.
- trans,trans-Farnesyl diphosphate <=> ditrans,polycis-Polyprenyl diphosphate. trans,trans-Farnesyl diphosphate + n Isopentenyl diphosphate <=> ditrans,polycis-Polyprenyl diphosphate + n Diphosphate (R05556, EC 2.5.1.87). Catalysed by ditrans,polycis-polyprenyl diphosphate synthase: DAPPUDRAFT_189103.
- trans,trans-Farnesyl diphosphate <=> all-trans-Decaprenyl diphosphate. trans,trans-Farnesyl diphosphate + 7 Isopentenyl diphosphate <=> all-trans-Decaprenyl diphosphate + 7 Diphosphate (R09249, EC 2.5.1.91). Catalysed by decaprenyl-diphosphate synthase subunit 1: DAPPUDRAFT_223125, DAPPUDRAFT_303672, DAPPUDRAFT_318059, DAPPUDRAFT_47316; decaprenyl-diphosphate synthase subunit 2: DAPPUDRAFT_194691, DAPPUDRAFT_99962.
- trans,trans-Farnesyl diphosphate <=> S-Farnesyl protein. trans,trans-Farnesyl diphosphate + Protein-cysteine <=> S-Farnesyl protein + Diphosphate (R09844, EC 2.5.1.58). Catalysed by protein farnesyltransferase subunit beta: DAPPUDRAFT_194107; protein farnesyltransferase/geranylgeranyltransferase type-1 subunit alpha: DAPPUDRAFT_209281.
- S-Farnesyl protein <=> Protein C-terminal S-farnesyl-L-cysteine. S-Farnesyl protein + H2O <=> Protein C-terminal S-farnesyl-L-cysteine + Peptide (R09845, EC 3.4.24.84). Catalysed by STE24 endopeptidase: DAPPUDRAFT_308569; intramembrane prenyl-peptidase: DAPPUDRAFT_188721.
- Protein C-terminal S-farnesyl-L-cysteine <=> Protein C-terminal S-farnesyl-L-cysteine methyl ester. S-Adenosyl-L-methionine + Protein C-terminal S-farnesyl-L-cysteine <=> S-Adenosyl-L-homocysteine + Protein C-terminal S-farnesyl-L-cysteine methyl ester (R04496, EC 2.1.1.100). Catalysed by protein-S-isoprenylcysteine O-methyltransferase: DAPPUDRAFT_300937.
- Farnesylcysteine <=> 2-trans,6-trans-Farnesal. Farnesylcysteine + Oxygen + H2O <=> 2-trans,6-trans-Farnesal + L-Cysteine + Hydrogen peroxide (R09562, EC 1.8.3.5, 1.8.3.6). Catalysed by prenylcysteine oxidase / farnesylcysteine lyase: DAPPUDRAFT_269767, DAPPUDRAFT_304769, DAPPUDRAFT_95738.
- Zymosterol <=> 5alpha-Cholest-8-en-3beta-ol. Zymosterol + NADPH + H+ <=> 5alpha-Cholest-8-en-3beta-ol + NADP+ (R07498, EC 1.3.1.72). Catalysed by Delta24-sterol reductase: DAPPUDRAFT_106816, DAPPUDRAFT_213873, DAPPUDRAFT_301658, DAPPUDRAFT_301660.
- Acyl-carrier protein + Malonyl-CoA <=> Malonyl-[acyl-carrier protein]. Malonyl-CoA + Acyl-carrier protein <=> CoA + Malonyl-[acyl-carrier protein] (R01626, EC 2.3.1.39). Catalysed by [acyl-carrier-protein] S-malonyltransferase: DAPPUDRAFT_302033.
- Acetyl-CoA + Oxaloacetate <=> Citrate. ATP + Citrate + CoA <=> ADP + Orthophosphate + Acetyl-CoA + Oxaloacetate (R00352, EC 2.3.3.8). Catalysed by ATP citrate (pro-S)-lyase: DAPPUDRAFT_308310.
- Acetyl-CoA <=> Malonyl-CoA. ATP + Acetyl-CoA + HCO3- <=> ADP + Orthophosphate + Malonyl-CoA (R00742, EC 6.4.1.2). Catalysed by acetyl-CoA carboxylase / biotin carboxylase 1: DAPPUDRAFT_222043.
- Acetaldehyde <=> Acetate. Acetaldehyde + NAD+ + H2O <=> Acetate + NADH + H+ (R00710, EC 1.2.1.3). Catalysed by aldehyde dehydrogenase (NAD+): DAPPUDRAFT_215225, DAPPUDRAFT_305826, DAPPUDRAFT_51170, DAPPUDRAFT_60686; aldehyde dehydrogenase family 9 member A1: DAPPUDRAFT_302871; aldehyde dehydrogenase family 7 member A1: DAPPUDRAFT_242599, DAPPUDRAFT_302712.
- Acetate <=> Acetyl-CoA. ATP + Acetate + CoA <=> AMP + Diphosphate + Acetyl-CoA (R00235, EC 6.2.1.1). Catalysed by acetyl-CoA synthetase: DAPPUDRAFT_187743, DAPPUDRAFT_329494.
- Propanoyl-CoA + Acetyl-CoA <=> 2-Methylacetoacetyl-CoA. Propanoyl-CoA + Acetyl-CoA <=> CoA + 2-Methylacetoacetyl-CoA (R00927, EC 2.3.1.16). Catalysed by acetyl-CoA acyltransferase 2: DAPPUDRAFT_58917; acetyl-CoA acyltransferase: DAPPUDRAFT_50689.
- trans-Cinnamate <=> Cinnamoyl-CoA. ATP + trans-Cinnamate + CoA <=> AMP + Diphosphate + Cinnamoyl-CoA (R02255, EC 6.2.1.12). Catalysed by 4-coumarate--CoA ligase: DAPPUDRAFT_115457, DAPPUDRAFT_198023, DAPPUDRAFT_203687, DAPPUDRAFT_204305, DAPPUDRAFT_218141, DAPPUDRAFT_219439, DAPPUDRAFT_303557, DAPPUDRAFT_307209, DAPPUDRAFT_311964, DAPPUDRAFT_313128, DAPPUDRAFT_316454, DAPPUDRAFT_316477, DAPPUDRAFT_316478, DAPPUDRAFT_320529, DAPPUDRAFT_320940, DAPPUDRAFT_326995, DAPPUDRAFT_328028.
- Very-long-chain acyl-CoA + Malonyl-CoA <=> Very-long-chain 3-oxoacyl-CoA. Very-long-chain acyl-CoA + Malonyl-CoA <=> Very-long-chain 3-oxoacyl-CoA + CO2 + CoA (R10825, EC 2.3.1.199). Catalysed by elongation of very long chain fatty acids protein 6: DAPPUDRAFT_309034; elongation of very long chain fatty acids protein 4: DAPPUDRAFT_214082, DAPPUDRAFT_260977, DAPPUDRAFT_48753; elongation of very long chain fatty acids protein 7: DAPPUDRAFT_108808, DAPPUDRAFT_307239, DAPPUDRAFT_307240, DAPPUDRAFT_307270, DAPPUDRAFT_322487, DAPPUDRAFT_41014, DAPPUDRAFT_41788.
- Malonyl-CoA <=> Dodecanoyl-[acyl-carrier protein]. Malonyl-CoA + Acetyl-CoA <=> Dodecanoyl-[acyl-carrier protein] (R11671). Catalysed by [acyl-carrier-protein] S-malonyltransferase: DAPPUDRAFT_302033.
- 4-Hydroxybenzoate + all-trans-Nonaprenyl diphosphate <=> 3-Nonaprenyl-4-hydroxybenzoate. all-trans-Nonaprenyl diphosphate + 4-Hydroxybenzoate <=> Diphosphate + 3-Nonaprenyl-4-hydroxybenzoate (R07273, EC 2.5.1.39). Catalysed by 4-hydroxybenzoate polyprenyltransferase: DAPPUDRAFT_59083.
- L-Aspartate <=> Oxaloacetate. L-Aspartate + 2-Oxoglutarate <=> Oxaloacetate + L-Glutamate (R00355, EC 2.6.1.1). Catalysed by aspartate aminotransferase, cytoplasmic: DAPPUDRAFT_308666; aspartate aminotransferase, mitochondrial: DAPPUDRAFT_114061.
- Pyruvate <=> Phosphoenolpyruvate. ATP + Pyruvate <=> ADP + Phosphoenolpyruvate (R00200, EC 2.7.1.40). Catalysed by pyruvate kinase: DAPPUDRAFT_334106.
- Pyruvate <=> Acetyl-CoA. Pyruvate + CoA + NAD+ <=> Acetyl-CoA + CO2 + NADH + H+ (R00209, EC 1.2.1.104). Catalysed by pyruvate dehydrogenase E1 component subunit alpha: DAPPUDRAFT_304437; pyruvate dehydrogenase E1 component subunit beta: DAPPUDRAFT_327265; dihydrolipoyl dehydrogenase: DAPPUDRAFT_197043; pyruvate dehydrogenase E2 component (dihydrolipoyllysine-residue acetyltransferase): DAPPUDRAFT_188759.
- Oxaloacetate <=> Phosphoenolpyruvate. GTP + Oxaloacetate <=> GDP + Phosphoenolpyruvate + CO2 (R00431, EC 4.1.1.32). Catalysed by phosphoenolpyruvate carboxykinase (GTP): DAPPUDRAFT_212175, DAPPUDRAFT_314004.
- Oxaloacetate <=> Phosphoenolpyruvate. ITP + Oxaloacetate <=> IDP + Phosphoenolpyruvate + CO2 (R00726, EC 4.1.1.32). Catalysed by phosphoenolpyruvate carboxykinase (GTP): DAPPUDRAFT_212175, DAPPUDRAFT_314004.
- Caffeate <=> Caffeoyl-CoA. ATP + Caffeate + CoA <=> AMP + Diphosphate + Caffeoyl-CoA (R01943, EC 6.2.1.12). Catalysed by 4-coumarate--CoA ligase: DAPPUDRAFT_115457, DAPPUDRAFT_198023, DAPPUDRAFT_203687, DAPPUDRAFT_204305, DAPPUDRAFT_218141, DAPPUDRAFT_219439, DAPPUDRAFT_303557, DAPPUDRAFT_307209, DAPPUDRAFT_311964, DAPPUDRAFT_313128, DAPPUDRAFT_316454, DAPPUDRAFT_316477, DAPPUDRAFT_316478, DAPPUDRAFT_320529, DAPPUDRAFT_320940, DAPPUDRAFT_326995, DAPPUDRAFT_328028.
- Ferulate <=> Feruloyl-CoA. ATP + Ferulate + CoA <=> AMP + Diphosphate + Feruloyl-CoA (R02194, EC 6.2.1.12). Catalysed by 4-coumarate--CoA ligase: DAPPUDRAFT_115457, DAPPUDRAFT_198023, DAPPUDRAFT_203687, DAPPUDRAFT_204305, DAPPUDRAFT_218141, DAPPUDRAFT_219439, DAPPUDRAFT_303557, DAPPUDRAFT_307209, DAPPUDRAFT_311964, DAPPUDRAFT_313128, DAPPUDRAFT_316454, DAPPUDRAFT_316477, DAPPUDRAFT_316478, DAPPUDRAFT_320529, DAPPUDRAFT_320940, DAPPUDRAFT_326995, DAPPUDRAFT_328028.
- Sinapyl alcohol <=> Syringyl lignin (R03919, EC 1.11.1.7). Catalysed by peroxiredoxin 6: DAPPUDRAFT_231855.
- Sinapate <=> Sinapoyl-CoA. ATP + Sinapate + CoA <=> AMP + Diphosphate + Sinapoyl-CoA (R02221, EC 6.2.1.12). Catalysed by 4-coumarate--CoA ligase: DAPPUDRAFT_115457, DAPPUDRAFT_198023, DAPPUDRAFT_203687, DAPPUDRAFT_204305, DAPPUDRAFT_218141, DAPPUDRAFT_219439, DAPPUDRAFT_303557, DAPPUDRAFT_307209, DAPPUDRAFT_311964, DAPPUDRAFT_313128, DAPPUDRAFT_316454, DAPPUDRAFT_316477, DAPPUDRAFT_316478, DAPPUDRAFT_320529, DAPPUDRAFT_320940, DAPPUDRAFT_326995, DAPPUDRAFT_328028.
- 5-Hydroxyferulic acid <=> 5-Hydroxyferuloyl-CoA. 5-Hydroxyferulic acid + CoA + ATP <=> 5-Hydroxyferuloyl-CoA + AMP + Diphosphate (R06583, EC 6.2.1.12). Catalysed by 4-coumarate--CoA ligase: DAPPUDRAFT_115457, DAPPUDRAFT_198023, DAPPUDRAFT_203687, DAPPUDRAFT_204305, DAPPUDRAFT_218141, DAPPUDRAFT_219439, DAPPUDRAFT_303557, DAPPUDRAFT_307209, DAPPUDRAFT_311964, DAPPUDRAFT_313128, DAPPUDRAFT_316454, DAPPUDRAFT_316477, DAPPUDRAFT_316478, DAPPUDRAFT_320529, DAPPUDRAFT_320940, DAPPUDRAFT_326995, DAPPUDRAFT_328028.
- 3,4-Dihydroxy-L-phenylalanine <=> Dopamine. 3,4-Dihydroxy-L-phenylalanine <=> Dopamine + CO2 (R02080, EC 4.1.1.28). Catalysed by aromatic-L-amino-acid/L-tryptophan decarboxylase: DAPPUDRAFT_212927, DAPPUDRAFT_300121.
- Dopamine <=> 3,4-Dihydroxyphenylacetaldehyde. Dopamine + H2O + Oxygen <=> 3,4-Dihydroxyphenylacetaldehyde + Ammonia + Hydrogen peroxide (R04300, EC 1.4.3.4). Catalysed by monoamine oxidase: DAPPUDRAFT_300978.
- L-Tyrosine <=> 3-(4-Hydroxyphenyl)pyruvate. L-Tyrosine + 2-Oxoglutarate <=> 3-(4-Hydroxyphenyl)pyruvate + L-Glutamate (R00734, EC 2.6.1.1, 2.6.1.5). Catalysed by tyrosine aminotransferase: DAPPUDRAFT_306563; aspartate aminotransferase, cytoplasmic: DAPPUDRAFT_308666; aspartate aminotransferase, mitochondrial: DAPPUDRAFT_114061.
- L-Tyrosine <=> Tyramine. L-Tyrosine <=> Tyramine + CO2 (R00736, EC 4.1.1.28). Catalysed by aromatic-L-amino-acid/L-tryptophan decarboxylase: DAPPUDRAFT_212927, DAPPUDRAFT_300121.
- L-Tyrosine <=> 3,4-Dihydroxy-L-phenylalanine. L-Tyrosine + Tetrahydrobiopterin + Oxygen <=> 3,4-Dihydroxy-L-phenylalanine + 4a-Hydroxytetrahydrobiopterin (R07212, EC 1.14.16.2). Catalysed by tyrosine 3-monooxygenase: DAPPUDRAFT_323742.
- Coniferyl alcohol <=> Guaiacyl lignin (R02596, EC 1.11.1.7). Catalysed by peroxiredoxin 6: DAPPUDRAFT_231855.
- 4-Coumaryl alcohol <=> p-Hydroxyphenyl lignin (R04007, EC 1.11.1.7). Catalysed by peroxiredoxin 6: DAPPUDRAFT_231855.
- Dimethylallyl diphosphate <=> tRNA containing 6-isopentenyladenosine. Dimethylallyl diphosphate + tRNA adenine <=> Diphosphate + tRNA containing 6-isopentenyladenosine (R01122, EC 2.5.1.75). Catalysed by tRNA dimethylallyltransferase: DAPPUDRAFT_304867.
- Menaquinol <=> 2,3-Epoxymenaquinone. 2,3-Epoxymenaquinone + Gla protein + H2O <=> Menaquinol + Gla protein precursor + CO2 + Oxygen (R09991, EC 4.1.1.90). Catalysed by vitamin K-dependent gamma-carboxylase: DAPPUDRAFT_301381.
- Menaquinone <=> 2,3-Epoxymenaquinone. 2,3-Epoxymenaquinone + Dithiothreitol <=> Menaquinone + Oxidized dithiothreitol + H2O (R09992, EC 1.17.4.4). Catalysed by vitamin-K-epoxide reductase (warfarin-sensitive): DAPPUDRAFT_304442.
- Phylloquinone <=> Vitamin K1 epoxide. Phylloquinone + Oxidized dithiothreitol + H2O <=> Vitamin K1 epoxide + Dithiothreitol (R03511, EC 1.17.4.4). Catalysed by vitamin-K-epoxide reductase (warfarin-sensitive): DAPPUDRAFT_304442.
- Phylloquinol <=> Vitamin K1 epoxide. Gla protein + Vitamin K1 epoxide + H2O <=> Gla protein precursor + Phylloquinol + CO2 + Oxygen (R05144, EC 4.1.1.90). Catalysed by vitamin K-dependent gamma-carboxylase: DAPPUDRAFT_301381.
- L-Histidine <=> Histamine. L-Histidine <=> Histamine + CO2 (R01167, EC 4.1.1.22). Catalysed by histidine decarboxylase: DAPPUDRAFT_304481.
- L-Glutamate <=> 2-Oxoglutarate. 2 L-Glutamate + NAD+ <=> L-Glutamine + 2-Oxoglutarate + NADH + H+ (R00093, EC 1.4.1.14). Catalysed by glutamate synthase (NADH): DAPPUDRAFT_110162.
- 2-Oxoglutarate <=> Succinyl-CoA. 2-Oxoglutarate + CoA + NAD+ <=> Succinyl-CoA + CO2 + NADH + H+ (R08549, EC 1.2.1.105). Catalysed by 2-oxoglutarate dehydrogenase E1 component: DAPPUDRAFT_197428; dihydrolipoyl dehydrogenase: DAPPUDRAFT_197043; 2-oxoglutarate dehydrogenase E2 component (dihydrolipoamide succinyltransferase): DAPPUDRAFT_306760.
- L-Glutamate <=> L-Glutamyl 5-phosphate. ATP + L-Glutamate <=> ADP + L-Glutamyl 5-phosphate (R00239, EC 2.7.2.11). Catalysed by delta-1-pyrroline-5-carboxylate synthetase: DAPPUDRAFT_41805.
- Uroporphyrinogen I <=> Coproporphyrinogen I. Uroporphyrinogen I <=> Coproporphyrinogen I + 4 CO2 (R04972, EC 4.1.1.37). Catalysed by uroporphyrinogen decarboxylase: DAPPUDRAFT_299574.
- Coproporphyrinogen III <=> Coproporphyrin III. Coproporphyrinogen III + 3 Oxygen <=> Coproporphyrin III + 3 Hydrogen peroxide (R04178, EC 1.3.3.15). Catalysed by protoporphyrinogen/coproporphyrinogen III oxidase: DAPPUDRAFT_50949.
- Heme <=> Biliverdin. Heme + 3 [Reduced NADPH---hemoprotein reductase] + 3 Oxygen <=> Biliverdin + CO + Fe2+ + 3 [Oxidized NADPH---hemoprotein reductase] + 3 H2O (R00311, EC 1.14.14.18). Catalysed by heme oxygenase 2: DAPPUDRAFT_222567.
- Heme <=> Heme O. Heme + H2O + trans,trans-Farnesyl diphosphate <=> Heme O + Diphosphate (R07411, EC 2.5.1.141). Catalysed by heme o synthase: DAPPUDRAFT_57149.
- Heme O <=> Heme A. Heme O + H2O + 2 Acceptor <=> Heme A + 2 Reduced acceptor (R07412, EC 1.17.99.9). Catalysed by heme a synthase: DAPPUDRAFT_299821.
- 3-Phospho-D-glycerate <=> 3-Phospho-D-glyceroyl phosphate. ATP + 3-Phospho-D-glycerate <=> ADP + 3-Phospho-D-glyceroyl phosphate (R01512, EC 2.7.2.3). Catalysed by phosphoglycerate kinase: DAPPUDRAFT_299795.
- 3-Phospho-D-glycerate <=> 3-Phosphonooxypyruvate. 3-Phospho-D-glycerate + NAD+ <=> 3-Phosphonooxypyruvate + NADH + H+ (R01513, EC 1.1.1.95). Catalysed by D-3-phosphoglycerate dehydrogenase / 2-oxoglutarate reductase: DAPPUDRAFT_41785.
- L-Serine <=> Pyruvate. L-Serine <=> Pyruvate + Ammonia (R00220, EC 4.3.1.19). Catalysed by threonine dehydratase: DAPPUDRAFT_302120.
- L-Serine <=> O-Phospho-L-serine. O-Phospho-L-serine + H2O <=> L-Serine + Orthophosphate (R00582, EC 3.1.3.3). Catalysed by phosphoserine phosphatase: DAPPUDRAFT_300856.
- O-Phospho-L-serine <=> 3-Phosphonooxypyruvate. O-Phospho-L-serine + 2-Oxoglutarate <=> 3-Phosphonooxypyruvate + L-Glutamate (R04173, EC 2.6.1.52). Catalysed by phosphoserine aminotransferase: DAPPUDRAFT_306988.
- L-Serine <=> L-Cysteine. L-Serine + Hydrogen sulfide <=> L-Cysteine + H2O (R00891, EC 4.2.1.22). Catalysed by cystathionine beta-synthase: DAPPUDRAFT_218706, DAPPUDRAFT_333777.
- L-Serine <=> L-Cystathionine. L-Serine + L-Homocysteine <=> L-Cystathionine + H2O (R01290, EC 4.2.1.22). Catalysed by cystathionine beta-synthase: DAPPUDRAFT_218706, DAPPUDRAFT_333777.
- L-Cystathionine <=> L-Cysteine. L-Cystathionine + H2O <=> L-Cysteine + Ammonia + 2-Oxobutanoate (R01001, EC 4.4.1.1). Catalysed by cystathionine gamma-lyase: DAPPUDRAFT_119078, DAPPUDRAFT_304533, DAPPUDRAFT_306997.
- L-Cystathionine <=> L-Homocysteine. L-Cystathionine + H2O <=> L-Homocysteine + Ammonia + Pyruvate (R01286, EC 4.4.1.13). Catalysed by kynurenine---oxoglutarate transaminase / cysteine-S-conjugate beta-lyase / glutamine---phenylpyruvate transaminase: DAPPUDRAFT_211037, DAPPUDRAFT_317235.
- L-Homocysteine <=> L-Methionine. 5-Methyltetrahydrofolate + L-Homocysteine <=> Tetrahydrofolate + L-Methionine (R00946, EC 2.1.1.13). Catalysed by 5-methyltetrahydrofolate--homocysteine methyltransferase: DAPPUDRAFT_314321.
- 2-Oxo-5-methylthiopentanoic acid <=> Homomethionine. 2-Oxo-5-methylthiopentanoic acid + L-Amino acid <=> Homomethionine + 2-Oxo acid (R08622, EC 2.6.1.-). Catalysed by branched-chain amino acid aminotransferase: DAPPUDRAFT_300660.
- L-Homocysteine <=> L-Methionine. S-Methyl-L-methionine + L-Homocysteine <=> 2 L-Methionine (R11063, EC 2.1.1.10). Catalysed by homocysteine S-methyltransferase: DAPPUDRAFT_308201.
- D-Glycerate <=> 2-Phospho-D-glycerate. D-Glycerate + ATP <=> 2-Phospho-D-glycerate + ADP (R08572, EC 2.7.1.165). Catalysed by glycerate 2-kinase: DAPPUDRAFT_302155.
- 2-Phospho-D-glycerate <=> Phosphoenolpyruvate. 2-Phospho-D-glycerate <=> Phosphoenolpyruvate + H2O (R00658, EC 4.2.1.11). Catalysed by enolase 1/2/3: ENO (DAPPUDRAFT_347595).
- 2-Phospho-D-glycerate <=> 3-Phospho-D-glycerate (R01518, EC 5.4.2.11). Catalysed by 2,3-bisphosphoglycerate-dependent phosphoglycerate mutase: DAPPUDRAFT_222210.
- Ammonia <=> L-Glutamine. L-Glutamine + H2O <=> L-Glutamate + Ammonia (R00256, EC 3.5.1.2, 6.3.5.5). Catalysed by glutaminase: DAPPUDRAFT_320441; carbamoyl-phosphate synthase / aspartate carbamoyltransferase / dihydroorotase: DAPPUDRAFT_187511.
- L-Proline <=> (S)-1-Pyrroline-5-carboxylate. L-Proline + NAD+ <=> (S)-1-Pyrroline-5-carboxylate + NADH + H+ (R01248, EC 1.5.1.2). Catalysed by pyrroline-5-carboxylate reductase: DAPPUDRAFT_304427, DAPPUDRAFT_65532.
- L-Proline <=> (S)-1-Pyrroline-5-carboxylate. L-Proline + NADP+ <=> (S)-1-Pyrroline-5-carboxylate + NADPH + H+ (R01251, EC 1.5.1.2). Catalysed by pyrroline-5-carboxylate reductase: DAPPUDRAFT_304427, DAPPUDRAFT_65532.
- L-Proline <=> (S)-1-Pyrroline-5-carboxylate. L-Proline + Quinone <=> (S)-1-Pyrroline-5-carboxylate + Hydroquinone (R01253, EC 1.5.5.2). Catalysed by proline dehydrogenase: DAPPUDRAFT_207386.
- ATP + Glycerol <=> ADP + sn-Glycerol 3-phosphate (R00847, EC 2.7.1.30). Catalysed by glycerol kinase: DAPPUDRAFT_319506.
- ADP <=> ATP. ATP + H2O <=> ADP + Orthophosphate (R00086, EC 3.6.1.5). Catalysed by apyrase: DAPPUDRAFT_57727.
- ATP + 1-Acylglycerol <=> ADP + 1-Acyl-sn-glycerol 3-phosphate (R02757, EC 2.7.1.94). Catalysed by acylglycerol kinase: DAPPUDRAFT_231244.
- Links 1-Acylglycerol and Glycerol. 1-Acylglycerol + H2O <=> Glycerol + Fatty acid (R01351, EC 3.1.1.23). Catalysed by acylglycerol lipase: DAPPUDRAFT_304503; abhydrolase domain-containing protein 16A: DAPPUDRAFT_65805.
- Links Glycerol and D-Glyceraldehyde. Glycerol + NAD+ <=> D-Glyceraldehyde + NADH + H+ (R01036, EC 1.1.1.21). Catalysed by aldehyde reductase: DAPPUDRAFT_127555, DAPPUDRAFT_300057, DAPPUDRAFT_45302.
